1249650.3 (emmamglass/Bacterial_Pathogens_GENRE_Database): Pantothenate and CoA biosynthesis
Organism: Ehrlichia chaffeensis str. West Paces
8 reactions and 7 genes.
The model file names no subsystems; reactions are grouped by the subsystem or pathway that their identifiers have in BiGG, VMH, KEGG or MetaCyc, so a group may be only a fragment of its pathway.
The model names genes by KEGG entries, such as ech:ECH_0623. These are probably homologs, not this organism's own genes.

1. CoA:apo-[acyl-carrier-protein] pantetheinephosphotransferase, EC 2.7.8.-, 2.7.8.7
   apo-ACP + CoA <-> Adenosine 3-5-bisphosphate + ACP  (cytosol)
   Genes: ech:ECH_0623 or echp:ECHWP_0652

2. ATP:pantothenate 4'-phosphotransferase, EC 2.7.1.33, 2.7.1.34
   Pantetheine + ATP <-> Phosphopantetheine + ADP + H+  (cytosol)
   Genes: ech:ECH_0941

3. Pantetheine-Phosphate Adenylyltransferase, EC 2.7.7.3
   ATP + Phosphopantetheine -> PPi + Dephospho-CoA  (cytosol)
   Genes: ech:ECH_0737

4. Dephospho-Coa Kinase, EC 2.7.1.24
   Dephospho-CoA + ATP -> ADP + CoA + H+  (cytosol)
   Genes: ech:ECH_0801

5. ATP:pantothenate 4'-phosphotransferase, EC 2.7.1.33
   PAN + ATP <-> ADP + H+ + 4-phosphopantothenate  (cytosol)
   Genes: ech:ECH_0941

6. (R)-4'-Phosphopantothenate:L-Cysteine Ligase, EC 6.3.2.5
   4-phosphopantothenate + CTP + L-Cysteine -> (R)-4'-Phosphopantothenoyl-L-cysteine + PPi + CMP + 2 H+  (cytosol)
   Genes: ech:ECH_0374

7. N-[(R)-4'-Phosphopantothenoyl]-L-cysteine carboxy-lyase, EC 4.1.1.36
   (R)-4'-Phosphopantothenoyl-L-cysteine + H+ -> Phosphopantetheine + CO2  (cytosol)
   Genes: ech:ECH_0061

8. ATP:pantothenate 4'-phosphotransferase, EC 2.7.1.33
   N-Pantothenoylcysteine + ATP <-> ADP + H+ + (R)-4'-Phosphopantothenoyl-L-cysteine  (cytosol)
   Genes: ech:ECH_0941